Gut microbiome atlas model msp_0593: Valine, leucine and isoleucine biosynthesis
Organism: Bacteroidales bacterium CIM:MAG 858 (metagenomic species pangenome msp_0593)
12 reactions.
The model file names no subsystems; reactions are grouped by the subsystem or pathway that their identifiers have in BiGG, VMH, KEGG or MetaCyc, so a group may be only a fragment of its pathway.

- NADH + CO2 + 2-Oxobutyrate <=> NAD + D-erythro-3-Methylmalate in the cytosol. rxn00735 (EC 1.1.1.85), no gene assigned.
- H2O + Citraconate <=> D-erythro-3-Methylmalate in the cytosol. rxn02751, no gene assigned.
- H2O + Acetyl-CoA + 3-Methyl-2-oxobutanoate => CoA + H+ + 2-Isopropylmalate in the cytosol. 3-Carboxy-3-hydroxy-4-methylpentanoate 3-methyl-2-oxobutanoate-lyase (EC 2.3.3.13, 4.1.3.12), no gene assigned.
- 2-Isopropylmalate <=> H2O + 2-Isopropylmaleate in the cytosol. 2-Isopropylmalate hydro-lyase (EC 4.2.1.33), no gene assigned.
- 3-Isopropylmalate <=> H2O + 2-Isopropylmaleate in the cytosol. 3-Isopropylmalate hydro-lyase (EC 4.2.1.33), no gene assigned.
- D-Citramalate <=> H2O + Citraconate in the cytosol. (R)-2-Methylmalate hydro-lyase (EC 4.2.1.35), no gene assigned.
- NAD + 3-Isopropylmalate <=> NADH + H+ + 2-isopropyl-3-oxosuccinate in the cytosol. 3-Isopropylmalate:NAD+ oxidoreductase (EC 1.1.1.85), no gene assigned.
- NADPH + H+ + 2-Oxo-3-hydroxyisovalerate => NADP + 2,3-Dihydroxy-isovalerate in the cytosol. (R)-2,3-Dihydroxy-3-methylbutanoate:NADP+ oxidoreductase (EC 1.1.1.86), no gene assigned.
- Pyruvate + H+ + 2-Oxobutyrate => CO2 + 2-Aceto-2-hydroxybutanoate in the cytosol. 2-aceto-2-hydroxybutanoate synthase (EC 4.1.3.18), no gene assigned.
- 2-Aceto-2-hydroxybutanoate <=> (R)-3-Hydroxy-3-methyl-2-oxopentanoate in the cytosol. (S)-2-Aceto-2-hydroxybutanoate:NADP+ oxidoreductase (isomerizing) (EC 1.1.1.86, 5.4.99.3), no gene assigned.
- NADPH + H+ + (R)-3-Hydroxy-3-methyl-2-oxopentanoate => NADP + 2,3-Dihydroxy-3-methylvalerate in the cytosol. (R)-2,3-Dihydroxy-3-methylpentanoate:NADP+ oxidoreductase (EC 1.1.1.86), no gene assigned.
- 2,3-Dihydroxy-3-methylvalerate => H2O + 3MOP in the cytosol. (R)-2,3-Dihydroxy-3-methylpentanoate hydro-lyase (EC 4.2.1.9), no gene assigned.